Squalene and cholesterol synthesis in Streptococcus pneumoniae GA49138
Subsystem of AGORA2 Streptococcus pneumoniae GA49138, a genome-scale metabolic model of Streptococcus pneumoniae GA49138, version 2.01. It holds 5 reactions and 5 genes.

- CoA + H+ + Hydroxymethylglutaryl-CoA <-> Acetoacetyl-CoA + Acetyl-CoA + H2O in the cytosol. Hydroxymethylglutaryl CoA synthase (EC 2.3.3.10), encoded by SPAR110_RS11090.
- ATP + (R)-mevalonate -> (R)-5-phosphonatomevalonate(3-) + ADP + H+ in the cytosol. Mevalonate Kinase (ATP) Cytosol, encoded by SPAR110_RS05010.
- (R)-5-phosphonatomevalonate(3-) + ATP -> (R)-5-Diphosphomevalonate + ADP in the cytosol. Phosphomevalonate Kinase, Cytosol, encoded by SPAR110_RS05020.
- (R)-5-Diphosphomevalonate + ATP -> ADP + CO2 + Isopentenyl diphosphate + phosphate in the cytosol. Diphosphomevalonate Decarboxylase, Cytosol, encoded by SPAR110_RS05015.
- Isopentenyl diphosphate <-> Dimethylallyl diphosphate in the cytosol. Isopentenyl-Diphosphate D-Isomerase (EC 5.3.3.2), encoded by SPAR110_RS05025.

Genes: SPAR110_RS05015, SPAR110_RS11090, SPAR110_RS05025, SPAR110_RS05010, SPAR110_RS05020